P3_C2 (Mvgnu/glyclact): Transport, Inner Membrane (part 2 of 2)
Organism: an organism or community that the file does not name
261 reactions and 152 genes.
The model file names no subsystems; reactions are grouped by the subsystem or pathway that their identifiers have in BiGG, VMH, KEGG or MetaCyc, so a group may be only a fragment of its pathway.

139. Maltose transport via PEP:Pyr PTS (periplasm) (MALTptspp)
   Maltose [periplasm] + Phosphoenolpyruvate [cytosol] -> Maltose 6'-phosphate [cytosol] + Pyruvate [cytosol]
   Genes: JDLLKACB_00087
   MetaNetX MNXR101363

140. Malate transport via proton symport (3 H) (periplasm) (MALt2_3pp)
   3 H+ [periplasm] + L-Malate [periplasm] -> 3 H+ [cytosol] + L-Malate [cytosol]
   Genes: JDLLKACB_02963
   MetaNetX MNXR101371

141. 2-O-alpha-mannosyl-D-glycerate transport via PEP:Pyr PTS (periplasm) (MANGLYCptspp)
   2(alpha-D-Mannosyl)-D-glycerate [periplasm] + Phosphoenolpyruvate [cytosol] -> 2(alpha-D-Mannosyl-6-phosphate)-D-glycerate [cytosol] + Pyruvate [cytosol]
   Genes: JDLLKACB_00087
   MetaNetX MNXR101394

142. D-mannose transport via PEP:Pyr PTS (periplasm) (MANptspp)
   D-Mannose [periplasm] + Phosphoenolpyruvate [cytosol] -> D-Mannose 6-phosphate [cytosol] + Pyruvate [cytosol]
   Genes: JDLLKACB_00087
   MetaNetX MNXR101401

143. Methanol reversible transport via diffusion (periplasm) (MEOHtrpp)
   Methanol [periplasm] <-> Methanol [cytosol]
   Genes: none (spontaneous)
   Rhea 34871, 34872; MetaNetX MNXR101464

144. D-methionine transport via ABC system (periplasm) (METDabcpp)
   ATP [cytosol] + H2O [cytosol] + D-Methionine [periplasm] -> ADP [cytosol] + H+ [cytosol] + D-Methionine [cytosol] + Phosphate [cytosol]
   Genes: JDLLKACB_00042 or JDLLKACB_00153
   Rhea 29767, 29768; MetaNetX MNXR101472

145. 1-O-methyl-Beta-D-glucuronate transport via proton symport (periplasm) (METGLCURt2pp)
   H+ [periplasm] + 1-O-methyl-Beta-D-glucuronate [periplasm] -> H+ [cytosol] + 1-O-methyl-Beta-D-glucuronate [cytosol]
   Genes: JDLLKACB_02328

146. Manganese transport in via permease (no H+) (MN2tipp)
   Manganese [cytosol] -> Manganese [periplasm]

147. Mannitol transport via PEP:Pyr PTS (periplasm) (MNLptspp)
   D-Mannitol [periplasm] + Phosphoenolpyruvate [cytosol] -> D-Mannitol 1-phosphate [cytosol] + Pyruvate [cytosol]
   Genes: JDLLKACB_00087 or JDLLKACB_00088 or (JDLLKACB_00087 and JDLLKACB_00088)
   MetaNetX MNXR101677

148. Methanesulfonate transport via ABC system (periplasm) (MSO3abcpp)
   ATP [cytosol] + H2O [cytosol] + Methanesulfonate [periplasm] -> ADP [cytosol] + H+ [cytosol] + Methanesulfonate [cytosol] + Phosphate [cytosol]
   Genes: JDLLKACB_01161 or JDLLKACB_01421 or (JDLLKACB_01161 and JDLLKACB_01163) or (JDLLKACB_01163 and JDLLKACB_01318) or (JDLLKACB_01161 and JDLLKACB_01162 and JDLLKACB_01163)
   MetaNetX MNXR101741

149. Passive diffusion (M_XYLtpp)
   M-Xylene [periplasm] <-> M-Xylene [cytosol]
   MetaNetX MNXR101794

150. Nickel transport out via antiport (periplasm) (NI2t4pp)
   H+ [periplasm] + Potassium [periplasm] + Nickel [cytosol] -> H+ [cytosol] + Potassium [cytosol] + Nickel [periplasm]
   Genes: JDLLKACB_00060 or JDLLKACB_02706
   MetaNetX MNXR101957

151. NMN permease (periplasm) (NMNPtpp)
   NMN [periplasm] -> NMN [cytosol]
   Genes: JDLLKACB_03445
   Rhea 28482, 28483; MetaNetX MNXR101972

152. Nitrate transport via ABC system (periplasm) (NO3abcpp), EC 3.6.3.26
   ATP [cytosol] + H2O [cytosol] + Nitrate [periplasm] -> ADP [cytosol] + H+ [cytosol] + Nitrate [cytosol] + Phosphate [cytosol]
   Genes: JDLLKACB_01161 or JDLLKACB_01421 or (JDLLKACB_00487 and JDLLKACB_01161) or (JDLLKACB_01161 and JDLLKACB_01422) or (JDLLKACB_00487 and JDLLKACB_01161 and JDLLKACB_01422)
   Rhea 13181, 13182; MetaNetX MNXR101991

153. OxalateH antiporter  periplasm (OXAtpp)
   H+ [periplasm] + Oxalate [cytosol] -> H+ [cytosol] + Oxalate [periplasm]

154. Phosphatidate transport via ABC system (n-C12:0, periplasm) (PA120abcpp)
   ATP [cytosol] + H2O [cytosol] + 1,2-didodecanoyl-sn-glycerol 3-phosphate [cytosol] -> ADP [cytosol] + H+ [cytosol] + 1,2-didodecanoyl-sn-glycerol 3-phosphate [periplasm] + Phosphate [cytosol]
   Genes: JDLLKACB_01000 or JDLLKACB_02482 or JDLLKACB_02670
   MetaNetX MNXR102304

155. Phosphatidate transport via ABC system (n-C14:0, periplasm) (PA140abcpp)
   ATP [cytosol] + H2O [cytosol] + 1,2-ditetradecanoyl-sn-glycerol 3-phosphate [cytosol] -> ADP [cytosol] + H+ [cytosol] + 1,2-ditetradecanoyl-sn-glycerol 3-phosphate [periplasm] + Phosphate [cytosol]
   Genes: JDLLKACB_01000 or JDLLKACB_02670
   MetaNetX MNXR102305

156. Phosphatidate transport via ABC system (n-C14:1, periplasm) (PA141abcpp)
   ATP [cytosol] + H2O [cytosol] + 1,2-ditetradec-7-enoyl-sn-glycerol 3-phosphate [cytosol] -> ADP [cytosol] + H+ [cytosol] + 1,2-ditetradec-7-enoyl-sn-glycerol 3-phosphate [periplasm] + Phosphate [cytosol]
   Genes: JDLLKACB_01000 or JDLLKACB_02670
   MetaNetX MNXR102306

157. Phosphatidate transport via ABC system (n-C16:0, periplasm) (PA160abcpp)
   ATP [cytosol] + H2O [cytosol] + 1,2-dihexadecanoyl-sn-glycerol 3-phosphate [cytosol] -> ADP [cytosol] + H+ [cytosol] + 1,2-dihexadecanoyl-sn-glycerol 3-phosphate [periplasm] + Phosphate [cytosol]
   Genes: JDLLKACB_01000 or JDLLKACB_02482 or JDLLKACB_02670
   MetaNetX MNXR102307

158. Phosphatidate transport via ABC system (n-C16:1, periplasm) (PA161abcpp)
   ATP [cytosol] + H2O [cytosol] + 1,2-dihexadec-9-enoyl-sn-glycerol 3-phosphate [cytosol] -> ADP [cytosol] + H+ [cytosol] + 1,2-dihexadec-9-enoyl-sn-glycerol 3-phosphate [periplasm] + Phosphate [cytosol]
   Genes: JDLLKACB_01000 or JDLLKACB_02482 or JDLLKACB_02670
   MetaNetX MNXR102308

159. Phosphatidate transport via ABC system (n-C18:0, periplasm) (PA180abcpp)
   ATP [cytosol] + H2O [cytosol] + 1,2-dioctadecanoyl-sn-glycerol 3-phosphate [cytosol] -> ADP [cytosol] + H+ [cytosol] + 1,2-dioctadecanoyl-sn-glycerol 3-phosphate [periplasm] + Phosphate [cytosol]
   Genes: JDLLKACB_01000 or JDLLKACB_02482 or JDLLKACB_02670
   MetaNetX MNXR102309

160. Phosphatidate transport via ABC system (n-C18:1, periplasm) (PA181abcpp)
   ATP [cytosol] + H2O [cytosol] + 1,2-dioctadec-11-enoyl-sn-glycerol 3-phosphate [cytosol] -> ADP [cytosol] + H+ [cytosol] + 1,2-dioctadec-11-enoyl-sn-glycerol 3-phosphate [periplasm] + Phosphate [cytosol]
   Genes: JDLLKACB_01000 or JDLLKACB_02482 or JDLLKACB_02670
   MetaNetX MNXR102310

161. Phosphatidylethanolamine transport via ABC system (n-C12:0, periplasm) (PE120abcpp)
   ATP [cytosol] + H2O [cytosol] + Phosphatidylethanolamine (didodecanoyl, n-C12:0) [cytosol] -> ADP [cytosol] + H+ [cytosol] + Phosphatidylethanolamine (didodecanoyl, n-C12:0) [periplasm] + Phosphate [cytosol]
   Genes: JDLLKACB_01000 or JDLLKACB_02482 or JDLLKACB_02670
   MetaNetX MNXR102441

162. Phosphatidylethanolamine transport via ABC system (n-C14:0, periplasm) (PE140abcpp)
   ATP [cytosol] + H2O [cytosol] + Phosphatidylethanolamine (ditetradecanoyl, n-C14:0) [cytosol] -> ADP [cytosol] + H+ [cytosol] + Phosphatidylethanolamine (ditetradecanoyl, n-C14:0) [periplasm] + Phosphate [cytosol]
   Genes: JDLLKACB_01000 or JDLLKACB_02482 or JDLLKACB_02670
   MetaNetX MNXR102442

163. Phosphatidylethanolamine transport via ABC system (n-C14:1, periplasm) (PE141abcpp)
   ATP [cytosol] + H2O [cytosol] + Phosphatidylethanolamine (ditetradec-7-enoyl, n-C14:1) [cytosol] -> ADP [cytosol] + H+ [cytosol] + Phosphatidylethanolamine (ditetradec-7-enoyl, n-C14:1) [periplasm] + Phosphate [cytosol]
   Genes: JDLLKACB_01000 or JDLLKACB_02482 or JDLLKACB_02670
   MetaNetX MNXR102443

164. Phosphatidylethanolamine transport via ABC system (n-C16:0, periplasm) (PE160abcpp)
   ATP [cytosol] + H2O [cytosol] + Phosphatidylethanolamine (dihexadecanoyl, n-C16:0) [cytosol] -> ADP [cytosol] + H+ [cytosol] + Phosphatidylethanolamine (dihexadecanoyl, n-C16:0) [periplasm] + Phosphate [cytosol]
   Genes: JDLLKACB_01000 or JDLLKACB_02482 or JDLLKACB_02670
   MetaNetX MNXR102444

165. Phosphatidylethanolamine transport via ABC system (n-C16:1, periplasm) (PE161abcpp)
   ATP [cytosol] + H2O [cytosol] + Phosphatidylethanolamine (dihexadec-9enoyl, n-C16:1) [cytosol] -> ADP [cytosol] + H+ [cytosol] + Phosphatidylethanolamine (dihexadec-9enoyl, n-C16:1) [periplasm] + Phosphate [cytosol]
   Genes: JDLLKACB_01000 or JDLLKACB_02482 or JDLLKACB_02670
   MetaNetX MNXR102445

166. Phosphatidylethanolamine transport via ABC system (n-C18:0, periplasm) (PE180abcpp)
   ATP [cytosol] + H2O [cytosol] + Phosphatidylethanolamine (dioctadecanoyl, n-C18:0) [cytosol] -> ADP [cytosol] + H+ [cytosol] + Phosphatidylethanolamine (dioctadecanoyl, n-C18:0) [periplasm] + Phosphate [cytosol]
   Genes: JDLLKACB_01000 or JDLLKACB_02482 or JDLLKACB_02670
   MetaNetX MNXR102450

167. Phosphatidylethanolamine transport via ABC system (n-C18:1, periplasm) (PE181abcpp)
   ATP [cytosol] + H2O [cytosol] + Phosphatidylethanolamine (dioctadec-11-enoyl, n-C18:1) [cytosol] -> ADP [cytosol] + H+ [cytosol] + Phosphatidylethanolamine (dioctadec-11-enoyl, n-C18:1) [periplasm] + Phosphate [cytosol]
   Genes: JDLLKACB_01000 or JDLLKACB_02482 or JDLLKACB_02670
   MetaNetX MNXR102459

168. Phosphatidylglycerol transport via ABC system (n-C12:0, periplasm) (PG120abcpp)
   ATP [cytosol] + H2O [cytosol] + Phosphatidylglycerol (didodecanoyl, n-C12:0) [cytosol] -> ADP [cytosol] + H+ [cytosol] + Phosphatidylglycerol (didodecanoyl, n-C12:0) [periplasm] + Phosphate [cytosol]
   Genes: JDLLKACB_01000 or JDLLKACB_02482 or JDLLKACB_02670
   MetaNetX MNXR102516

169. Phosphatidylglycerol transport via ABC system (n-C14:0, periplasm) (PG140abcpp)
   ATP [cytosol] + H2O [cytosol] + Phosphatidylglycerol (ditetradecanoyl, n-C14:0) [cytosol] -> ADP [cytosol] + H+ [cytosol] + Phosphatidylglycerol (ditetradecanoyl, n-C14:0) [periplasm] + Phosphate [cytosol]
   Genes: JDLLKACB_01000 or JDLLKACB_02482 or JDLLKACB_02670
   MetaNetX MNXR102517

170. Phosphatidylglycerol transport via ABC system (n-C14:1, periplasm) (PG141abcpp)
   ATP [cytosol] + H2O [cytosol] + Phosphatidylglycerol (ditetradec-7-enoyl, n-C14:1) [cytosol] -> ADP [cytosol] + H+ [cytosol] + Phosphatidylglycerol (ditetradec-7-enoyl, n-C14:1) [periplasm] + Phosphate [cytosol]
   Genes: JDLLKACB_01000 or JDLLKACB_02482 or JDLLKACB_02670
   MetaNetX MNXR102518

171. Phosphatidylglycerol transport via ABC system (n-C16:0, periplasm) (PG160abcpp)
   ATP [cytosol] + H2O [cytosol] + Phosphatidylglycerol (dihexadecanoyl, n-C16:0) [cytosol] -> ADP [cytosol] + H+ [cytosol] + Phosphatidylglycerol (dihexadecanoyl, n-C16:0) [periplasm] + Phosphate [cytosol]
   Genes: JDLLKACB_01000 or JDLLKACB_02482 or JDLLKACB_02670
   MetaNetX MNXR102519

172. Phosphatidylglycerol transport via ABC system (n-C16:1, periplasm) (PG161abcpp)
   ATP [cytosol] + H2O [cytosol] + Phosphatidylglycerol (dihexadec-9-enoyl, n-C16:1) [cytosol] -> ADP [cytosol] + H+ [cytosol] + Phosphatidylglycerol (dihexadec-9-enoyl, n-C16:1) [periplasm] + Phosphate [cytosol]
   Genes: JDLLKACB_01000 or JDLLKACB_02482 or JDLLKACB_02670
   MetaNetX MNXR102520

173. Phosphatidylglycerol transport via ABC system (n-C18:0, periplasm) (PG180abcpp)
   ATP [cytosol] + H2O [cytosol] + Phosphatidylglycerol (dioctadecanoyl, n-C18:0) [cytosol] -> ADP [cytosol] + H+ [cytosol] + Phosphatidylglycerol (dioctadecanoyl, n-C18:0) [periplasm] + Phosphate [cytosol]
   Genes: JDLLKACB_01000 or JDLLKACB_02482 or JDLLKACB_02670
   MetaNetX MNXR102521

174. Phosphatidylglycerol transport via ABC system (n-C18:1, periplasm) (PG181abcpp)
   ATP [cytosol] + H2O [cytosol] + Phosphatidylglycerol (dioctadec-11-enoyl, n-C18:1) [cytosol] -> ADP [cytosol] + H+ [cytosol] + Phosphatidylglycerol (dioctadec-11-enoyl, n-C18:1) [periplasm] + Phosphate [cytosol]
   Genes: JDLLKACB_01000 or JDLLKACB_02482 or JDLLKACB_02670
   MetaNetX MNXR102524

175. Phosphatidylglycerophosphate transport via ABC system (n-C12:0, periplasm) (PGP120abcpp)
   ATP [cytosol] + H2O [cytosol] + Phosphatidylglycerophosphate (didodecanoyl, n-C12:0) [cytosol] -> ADP [cytosol] + H+ [cytosol] + Phosphatidylglycerophosphate (didodecanoyl, n-C12:0) [periplasm] + Phosphate [cytosol]
   Genes: JDLLKACB_01000 or JDLLKACB_02482 or JDLLKACB_02670
   MetaNetX MNXR102550

176. Phosphatidylglycerophosphate transport via ABC system (n-C14:0, periplasm) (PGP140abcpp)
   ATP [cytosol] + H2O [cytosol] + Phosphatidylglycerophosphate (ditetradecanoyl, n-C14:0) [cytosol] -> ADP [cytosol] + H+ [cytosol] + Phosphatidylglycerophosphate (ditetradecanoyl, n-C14:0) [periplasm] + Phosphate [cytosol]
   Genes: JDLLKACB_01000 or JDLLKACB_02482 or JDLLKACB_02670
   MetaNetX MNXR102551

177. Phosphatidylglycerophosphate transport via ABC system (n-C14:1, periplasm) (PGP141abcpp)
   ATP [cytosol] + H2O [cytosol] + Phosphatidylglycerophosphate (ditetradec-7-enoyl, n-C14:1) [cytosol] -> ADP [cytosol] + H+ [cytosol] + Phosphatidylglycerophosphate (ditetradec-7-enoyl, n-C14:1) [periplasm] + Phosphate [cytosol]
   Genes: JDLLKACB_01000 or JDLLKACB_02482 or JDLLKACB_02670
   MetaNetX MNXR102552

178. Phosphatidylglycerophosphate transport via ABC system (n-C16:0, periplasm) (PGP160abcpp)
   ATP [cytosol] + H2O [cytosol] + Phosphatidylglycerophosphate (dihexadecanoyl, n-C16:0) [cytosol] -> ADP [cytosol] + H+ [cytosol] + Phosphatidylglycerophosphate (dihexadecanoyl, n-C16:0) [periplasm] + Phosphate [cytosol]
   Genes: JDLLKACB_01000 or JDLLKACB_02482 or JDLLKACB_02670
   MetaNetX MNXR102553

179. Phosphatidylglycerophosphate transport via ABC system (n-C16:1, periplasm) (PGP161abcpp)
   ATP [cytosol] + H2O [cytosol] + Phosphatidylglycerophosphate (dihexadec-9-enoyl, n-C16:1) [cytosol] -> ADP [cytosol] + H+ [cytosol] + Phosphatidylglycerophosphate (dihexadec-9-enoyl, n-C16:1) [periplasm] + Phosphate [cytosol]
   Genes: JDLLKACB_01000 or JDLLKACB_02482 or JDLLKACB_02670
   MetaNetX MNXR102554

180. Phosphatidylglycerophosphate transport via ABC system (n-C18:0, periplasm) (PGP180abcpp)
   ATP [cytosol] + H2O [cytosol] + Phosphatidylglycerophosphate (dioctadecanoyl, n-C18:0) [cytosol] -> ADP [cytosol] + H+ [cytosol] + Phosphatidylglycerophosphate (dioctadecanoyl, n-C18:0) [periplasm] + Phosphate [cytosol]
   Genes: JDLLKACB_01000 or JDLLKACB_02482 or JDLLKACB_02670
   MetaNetX MNXR102555

181. Phosphatidylglycerophosphate transport via ABC system (n-C18:1, periplasm) (PGP181abcpp)
   ATP [cytosol] + H2O [cytosol] + Phosphatidylglycerophosphate (dioctadec-11-enoyl, n-C18:1) [cytosol] -> ADP [cytosol] + H+ [cytosol] + Phosphatidylglycerophosphate (dioctadec-11-enoyl, n-C18:1) [periplasm] + Phosphate [cytosol]
   Genes: JDLLKACB_01000 or JDLLKACB_02482 or JDLLKACB_02670
   MetaNetX MNXR102558

182. H+/Propionate symporter (periplasm) (PPAt2pp)
   H+ [periplasm] + Propionate (n-C3:0) [periplasm] -> H+ [cytosol] + Propionate (n-C3:0) [cytosol]
   Genes: JDLLKACB_00289
   MetaNetX MNXR103092

183. Na+/Propionate symporter (periplasm) (PPAt4pp)
   Sodium [periplasm] + Propionate (n-C3:0) [periplasm] -> Sodium [cytosol] + Propionate (n-C3:0) [cytosol]
   Genes: JDLLKACB_00289
   MetaNetX MNXR103093

184. L-Prolinylglycine (Pro-Gly) transport via ABC system (periplasm) (PROGLYabcpp)
   ATP [cytosol] + H2O [cytosol] + L-Prolinylglycine [periplasm] -> ADP [cytosol] + H+ [cytosol] + Phosphate [cytosol] + L-Prolinylglycine [cytosol]
   Genes: (JDLLKACB_00520 and JDLLKACB_01822 and JDLLKACB_01823 and JDLLKACB_02001) or (JDLLKACB_00520 and JDLLKACB_01822 and JDLLKACB_01823 and JDLLKACB_02001 and JDLLKACB_02002) or (JDLLKACB_01822 and JDLLKACB_01823 and JDLLKACB_02001 and JDLLKACB_02002 and JDLLKACB_02720)
   MetaNetX MNXR103190

185. L-proline transport via ABC system (periplasm) (PROabcpp)
   ATP [cytosol] + H2O [cytosol] + L-Proline [periplasm] -> ADP [cytosol] + H+ [cytosol] + Phosphate [cytosol] + L-Proline [cytosol]
   Genes: JDLLKACB_00420 or JDLLKACB_02944 or JDLLKACB_02947 or (JDLLKACB_00023 and JDLLKACB_02053) or (JDLLKACB_02426 and JDLLKACB_02427 and JDLLKACB_02428 and JDLLKACB_02429 and JDLLKACB_02430)
   Rhea 29815, 29816; MetaNetX MNXR103210

186. L-proline reversible transport via proton symport (periplasm) (PROt2rpp)
   H+ [periplasm] + L-Proline [periplasm] -> H+ [cytosol] + L-Proline [cytosol]
   Genes: JDLLKACB_00121
   Rhea 28963, 28964; MetaNetX MNXR103211

187. Putrescine transport via ABC system (periplasm) (PTRCabcpp), EC 3.6.3.31
   ATP [cytosol] + H2O [cytosol] + Putrescine [periplasm] -> ADP [cytosol] + H+ [cytosol] + Phosphate [cytosol] + Putrescine [cytosol]
   Genes: JDLLKACB_00272 or JDLLKACB_02749 or (JDLLKACB_00272 and JDLLKACB_00274) or (JDLLKACB_00272 and JDLLKACB_00764) or (JDLLKACB_00272 and JDLLKACB_02050) or (JDLLKACB_00724 and JDLLKACB_00725) or (JDLLKACB_00275 and JDLLKACB_02747 and JDLLKACB_02748) or (JDLLKACB_00722 and JDLLKACB_00724 and JDLLKACB_00725) or (JDLLKACB_00272 and JDLLKACB_00273 and JDLLKACB_00274 and JDLLKACB_00275) or (JDLLKACB_00722 and JDLLKACB_00723 and JDLLKACB_00724 and JDLLKACB_00725)
   Rhea 29995, 29996; MetaNetX MNXR103338

188. Putrescine transport in via proton symport (PTRCt2pp)
   H+ [periplasm] + Putrescine [periplasm] -> H+ [cytosol] + Putrescine [cytosol]
   Genes: JDLLKACB_00626 or JDLLKACB_02783 or JDLLKACB_02788 or JDLLKACB_03358 or JDLLKACB_03730
   Rhea 28891, 28892; MetaNetX MNXR103340

189. Pyruvate reversible transport via proton symport (periplasm) (PYRt2rpp)
   H+ [periplasm] + Pyruvate [periplasm] -> H+ [cytosol] + Pyruvate [cytosol]
   Genes: JDLLKACB_00289
   MetaNetX MNXR103385

190. Pyruvate transport via sodium symport (PYRt4pp)
   Sodium [periplasm] + Pyruvate [periplasm] -> Sodium [cytosol] + Pyruvate [cytosol]
   Genes: JDLLKACB_00289
   MetaNetX MNXR103387

191. P methyltoluene passive diffusion (P_XYLtpp)
   P-methyltoluene [periplasm] -> P-methyltoluene [cytosol]
   MetaNetX MNXR103388

192. Quinate transport (periplasm) (QUIN2tpp)
   Quinate [periplasm] <-> Quinate [cytosol]
   Rhea 35195, 35196; MetaNetX MNXR103397

193. Quinateproton symport transport (QUINtpp)
   H+ [periplasm] + Quinate [periplasm] -> H+ [cytosol] + Quinate [cytosol]
   Genes: JDLLKACB_00121
   MetaNetX MNXR103399

194. R 3 Hydroxyphenyl acid transport diffusion C50   periplasm (RHAP50tpp)
   3 Hydroxy 5 phenylpentanoic acic [periplasm] <-> 3 Hydroxy 5 phenylpentanoic acic [cytosol]

195. R 3 Hydroxyphenyl acid transport diffusion C70   periplasm (RHAP70tpp)
   3 Hydroxy 7 phenylheptanoic acid [periplasm] <-> 3 Hydroxy 7 phenylheptanoic acid [cytosol]

196. R 3 Hydroxyacetylthio acid transport diffusion C40   periplasm (RHAT40tpp)
   3 Hydroxy 4 acetylthiobutanoic acid [periplasm] <-> 3 Hydroxy 4 acetylthiobutanoic acid [cytosol]

197. D-ribose transport via ABC system (periplasm) (RIBabcpp), EC 3.6.3.17
   ATP [cytosol] + H2O [cytosol] + D-Ribose [periplasm] -> ADP [cytosol] + H+ [cytosol] + Phosphate [cytosol] + D-Ribose [cytosol]
   Genes: JDLLKACB_02244 or JDLLKACB_03627 or JDLLKACB_03710 or (JDLLKACB_00101 and JDLLKACB_03627) or (JDLLKACB_00156 and JDLLKACB_00170) or (JDLLKACB_02245 and JDLLKACB_03710) or (JDLLKACB_00204 and JDLLKACB_00239 and JDLLKACB_03467) or (JDLLKACB_00239 and JDLLKACB_02587 and JDLLKACB_03467) or (JDLLKACB_02234 and JDLLKACB_03467 and JDLLKACB_03468) or (JDLLKACB_02244 and JDLLKACB_02587 and JDLLKACB_03467)
   Rhea 29903, 29904; MetaNetX MNXR104034

198. Salmochelin S4 transport via ABC system periplasm (SALCHS4abcpp)
   ATP [cytosol] + H2O [cytosol] + Salmochelin-S4 [cytosol] -> ADP [cytosol] + H+ [cytosol] + Phosphate [cytosol] + Salmochelin-S4 [periplasm]
   Genes: JDLLKACB_00601 or JDLLKACB_02483
   MetaNetX MNXR104260

199. D-sorbitol transport via PEP:Pyr PTS (periplasm) (SBTptspp)
   Phosphoenolpyruvate [cytosol] + D-Sorbitol [periplasm] -> Pyruvate [cytosol] + D-Sorbitol 6-phosphate [cytosol]
   Genes: JDLLKACB_00087
   MetaNetX MNXR104290

200. Shikimate transport in via proton symport (periplasm) (SKMt2pp)
   H+ [periplasm] + Shikimate [periplasm] -> H+ [cytosol] + Shikimate [cytosol]
   Genes: JDLLKACB_00121 or JDLLKACB_02137 or JDLLKACB_02525
   Rhea 28971, 28972; MetaNetX MNXR104393

201. Sulfite transport via ABC system (periplasm) (SO3abcpp)
   ATP [cytosol] + H2O [cytosol] + Sulfite [periplasm] -> ADP [cytosol] + H+ [cytosol] + Phosphate [cytosol] + Sulfite [cytosol]
   Genes: JDLLKACB_02749
   MetaNetX MNXR104458

202. Sucrose transport via PEP:Pyr  (periplasm) (SUCptspp)
   Phosphoenolpyruvate [cytosol] + Sucrose [periplasm] -> Pyruvate [cytosol] + Sucrose 6-phosphate [cytosol]
   Genes: JDLLKACB_00087
   MetaNetX MNXR104643

203. Sulfoacetate transport via ABC system (periplasm) (SULFACabcpp)
   ATP [cytosol] + H2O [cytosol] + Sulfoacetate [periplasm] -> ADP [cytosol] + H+ [cytosol] + Phosphate [cytosol] + Sulfoacetate [cytosol]
   Genes: JDLLKACB_01161 or JDLLKACB_01421 or (JDLLKACB_01161 and JDLLKACB_01163) or (JDLLKACB_01163 and JDLLKACB_01318) or (JDLLKACB_01161 and JDLLKACB_01162 and JDLLKACB_01163)
   MetaNetX MNXR104645

204. Taurine transport via ABC system (periplasm) (TAURabcpp), EC 3.6.3.36
   ATP [cytosol] + H2O [cytosol] + Taurine [periplasm] -> ADP [cytosol] + H+ [cytosol] + Phosphate [cytosol] + Taurine [cytosol]
   Genes: JDLLKACB_01421 or (JDLLKACB_01161 and JDLLKACB_01162 and JDLLKACB_01163)
   Rhea 14613, 14614; MetaNetX MNXR104732

205. Thiocyanate transport via diffusion  periplasm to periplasm (TCYNTtpp)
   Thiocyanate [periplasm] <-> Thiocyanate [cytosol]
   Genes: none (spontaneous)

206. Trinitrotoluene transport via diffusion  periplasm to cytosol  irreversible (TNTtpp)
   2 4 6 Trinitrotoluene [periplasm] -> 2 4 6 Trinitrotoluene [cytosol]

207. Toluene transport via diffusion (TOLtpp)
   Toluene [periplasm] -> Toluene [cytosol]
   MetaNetX MNXR104917

208. Trehalose transport via PEP:Pyr PTS (periplasm) (TREptspp), EC 2.7.1.69
   Phosphoenolpyruvate [cytosol] + Trehalose [periplasm] -> Pyruvate [cytosol] + Alpha,alpha'-Trehalose 6-phosphate [cytosol]
   Genes: JDLLKACB_00087
   MetaNetX MNXR104931

209. Tetracycline transport (TTRCYCt2pp)
   H+ [periplasm] + Tetracycline [periplasm] -> H+ [cytosol] + Tetracycline [cytosol]

210. UHBZ1t LPAREN pp RPAREN (UHBZ1t_pp)
   4-Hydroxybenzoate [periplasm] + H+ [periplasm] -> 4-Hydroxybenzoate [cytosol] + H+ [cytosol]
   Genes: JDLLKACB_01516
   MetaNetX MNXR105109

211. Vanillateproton symport transport (VANKpp)
   H+ [periplasm] + Vanillate [periplasm] -> H+ [cytosol] + Vanillate [cytosol]
   Genes: JDLLKACB_01516
   MetaNetX MNXR105192

212. Vanillinproton symport transport (VNLNpp)
   H+ [periplasm] + Vanillin [periplasm] -> H+ [cytosol] + Vanillin [cytosol]
   Genes: JDLLKACB_01516
   MetaNetX MNXR105211

213. D-xylose transport via ABC system (periplasm) (XYLabcpp)
   ATP [cytosol] + H2O [cytosol] + D-Xylose [periplasm] -> ADP [cytosol] + H+ [cytosol] + Phosphate [cytosol] + D-Xylose [cytosol]
   Genes: JDLLKACB_00167 and JDLLKACB_00168 and JDLLKACB_00169
   Rhea 29899, 29900; MetaNetX MNXR105268

214. Zinc transport out via antiport (periplasm) (ZN2t4pp)
   H+ [periplasm] + Potassium [periplasm] + Zinc [cytosol] -> H+ [cytosol] + Potassium [cytosol] + Zinc [periplasm]
   Genes: JDLLKACB_00060 or JDLLKACB_02706
   MetaNetX MNXR105279

215. Autoinducer-2 ABC transporter (AI2abcpp)
   ATP [cytosol] + H2O [cytosol] + (2R,4S)-2-methyl-2,3,3,4-tetrahydroxytetrahydrofuran [periplasm] -> ADP [cytosol] + H+ [cytosol] + (2R,4S)-2-methyl-2,3,3,4-tetrahydroxytetrahydrofuran [cytosol] + Phosphate [cytosol]
   Genes: JDLLKACB_02241 and JDLLKACB_02242 and JDLLKACB_02243

216. Quorum signal AI-2 exporter (AI2tpp)
   (2R,4S)-2-methyl-2,3,3,4-tetrahydroxytetrahydrofuran [cytosol] -> (2R,4S)-2-methyl-2,3,3,4-tetrahydroxytetrahydrofuran [periplasm]
   Genes: JDLLKACB_01941

217. L-arabinose transport via ABC system (periplasm) (ARBabcpp), EC 3.6.3.17
   L-Arabinose [periplasm] + ATP [cytosol] + H2O [cytosol] -> ADP [cytosol] + L-Arabinose [cytosol] + H+ [cytosol] + Phosphate [cytosol]
   Genes: JDLLKACB_03468 or (JDLLKACB_03468 and JDLLKACB_03469)
   MetaNetX MNXR95935

218. L-arabinose transport via proton antiport (periplasm) (ARBt3ipp)
   L-Arabinose [cytosol] + H+ [periplasm] -> L-Arabinose [periplasm] + H+ [cytosol]
   Genes: JDLLKACB_03355
   MetaNetX MNXR95937

219. Choline transport via ABC system (periplasm) (CHLabcpp)
   ATP [cytosol] + Choline [periplasm] + H2O [cytosol] -> ADP [cytosol] + Choline [cytosol] + H+ [cytosol] + Phosphate [cytosol]
   Genes: JDLLKACB_01084 or JDLLKACB_02944 or JDLLKACB_03263
   Rhea 38715, 38716; MetaNetX MNXR96691

220. Choline transport via proton antiport (periplasm) (CHLt3pp)
   Choline [cytosol] + H+ [periplasm] -> Choline [periplasm] + H+ [cytosol]
   Genes: JDLLKACB_02573

221. Citrate transport out via proton antiport (periplasm) (CITt3pp)
   Citrate [cytosol] + H+ [periplasm] -> Citrate [periplasm] + H+ [cytosol]
   MetaNetX MNXR96747

222. Citrate transport via sodium symport  periplasm (CITt4pp_1)
   Citrate [periplasm] + Sodium [periplasm] -> Citrate [cytosol] + Sodium [cytosol]
   Genes: JDLLKACB_00506 and JDLLKACB_00508

223. Citrate proton symport periplasm (CITt_kt)
   Citrate [periplasm] + H+ [periplasm] -> Citrate [cytosol] + H+ [cytosol]
   Genes: JDLLKACB_03232
   Rhea 32123, 32124; MetaNetX MNXR96746

224. Citrate transport periplasm (CITtupp)
   Citrate [periplasm] -> Citrate [cytosol]
   Genes: JDLLKACB_00506 and JDLLKACB_00508
   Rhea 33183, 33184; MetaNetX MNXR96756

225. D-carnitine transport via ABC system (periplasm) (CRNDabcpp)
   ATP [cytosol] + D-Carnitine [periplasm] + H2O [cytosol] -> ADP [cytosol] + D-Carnitine [cytosol] + H+ [cytosol] + Phosphate [cytosol]
   Genes: JDLLKACB_02947
   MetaNetX MNXR96902

226. L-carnitine/D-carnitine antiporter (periplasm) (CRNt8pp)
   D-Carnitine [cytosol] + L-Carnitine [periplasm] -> D-Carnitine [periplasm] + L-Carnitine [cytosol]
   MetaNetX MNXR96909

227. D-carnitine outward transport (H+ antiport) (CRNDt2rpp)
   D-Carnitine [periplasm] + H+ [periplasm] -> D-Carnitine [cytosol] + H+ [cytosol]
   Genes: JDLLKACB_00121
   MetaNetX MNXR96903

228. L-cysteine export via ABC system (cytoplasm to periplasm) (CYSabc2pp), EC 3.6.3.21
   ATP [cytosol] + L-Cysteine [cytosol] + H2O [cytosol] -> ADP [cytosol] + L-Cysteine [periplasm] + H+ [cytosol] + Phosphate [cytosol]
   Genes: JDLLKACB_00600 or JDLLKACB_00844
   Rhea 29783, 29784; MetaNetX MNXR97026

229. L-cysteine uptake via ABC system (periplasm) (CYSabcpp), EC 3.6.3.21
   ATP [cytosol] + L-Cysteine [periplasm] + H2O [cytosol] -> ADP [cytosol] + L-Cysteine [cytosol] + H+ [cytosol] + Phosphate [cytosol]
   Genes: JDLLKACB_00021 or JDLLKACB_02053
   Rhea 29783, 29784; MetaNetX MNXR97025

230. L-cysteine export via facilitated transport (CYStpp)
   L-Cysteine [cytosol] -> L-Cysteine [periplasm]
   Genes: JDLLKACB_01653
   Rhea 29655, 29656; MetaNetX MNXR97029

231. D-arabinose transport via ABC system (periplasm) (DARBabcpp)
   D Arabinose [periplasm] + ATP [cytosol] + H2O [cytosol] -> ADP [cytosol] + D Arabinose [cytosol] + H+ [cytosol] + Phosphate [cytosol]
   Genes: JDLLKACB_03468
   MetaNetX MNXR95934

232. D-arabinose transport via proton antiport (periplasm) (DARBt3ipp)
   D Arabinose [cytosol] + H+ [periplasm] -> D Arabinose [periplasm] + H+ [cytosol]
   Genes: JDLLKACB_03355
   MetaNetX MNXR97149

233. Iron (II) transport via ABC system (GTP) (periplasm) (FE2Gabcpp)
   Fe2+ [periplasm] + GTP [cytosol] + H2O [cytosol] -> Fe2+ [cytosol] + GDP [cytosol] + H+ [cytosol] + Phosphate [cytosol]
   Genes: JDLLKACB_01272 or JDLLKACB_02652
   MetaNetX MNXR99502

234. Iron(II) transport out via antiport (periplasm) (FE2t4pp)
   Fe2+ [cytosol] + H+ [periplasm] + Potassium [periplasm] -> Fe2+ [periplasm] + H+ [cytosol] + Potassium [cytosol]
   Genes: JDLLKACB_02706
   MetaNetX MNXR99507

235. Glycine betaine transport via ABC system (periplasm) (GLYBabcpp)
   ATP [cytosol] + Glycine betaine [periplasm] + H2O [cytosol] -> ADP [cytosol] + Glycine betaine [cytosol] + H+ [cytosol] + Phosphate [cytosol]
   Genes: JDLLKACB_01084 or JDLLKACB_02944 or JDLLKACB_02947 or JDLLKACB_02948 or JDLLKACB_03263
   Rhea 32783, 32784; MetaNetX MNXR100314

236. Glycine betaine transport via proton antiport (periplasm) (GLYBt3pp)
   Glycine betaine [cytosol] + H+ [periplasm] -> Glycine betaine [periplasm] + H+ [cytosol]
   Genes: JDLLKACB_02573

237. Glycine betaine transport via proton symport (periplasm) (GLYBt2pp)
   Glycine betaine [periplasm] + H+ [periplasm] -> Glycine betaine [cytosol] + H+ [cytosol]
   Genes: JDLLKACB_00121
   MetaNetX MNXR100315

238. Glutathione export via ABC system (cytoplasm to periplasm) (GTHRDabc2pp)
   ATP [cytosol] + Reduced glutathione [cytosol] + H2O [cytosol] -> ADP [cytosol] + Reduced glutathione [periplasm] + H+ [cytosol] + Phosphate [cytosol]
   Genes: JDLLKACB_00600 or JDLLKACB_00601 or JDLLKACB_00844
   Rhea 29787, 29788; MetaNetX MNXR100447

239. Reduced glutathione via ABC system (periplasm) (GTHRDabcpp)
   ATP [cytosol] + Reduced glutathione [periplasm] + H2O [cytosol] -> ADP [cytosol] + Reduced glutathione [cytosol] + H+ [cytosol] + Phosphate [cytosol]
   Genes: (JDLLKACB_00705 and JDLLKACB_01819 and JDLLKACB_03692 and JDLLKACB_03694) or (JDLLKACB_00885 and JDLLKACB_02000 and JDLLKACB_03692 and JDLLKACB_03694) or (JDLLKACB_01819 and JDLLKACB_02176 and JDLLKACB_03692 and JDLLKACB_03694) or (JDLLKACB_02000 and JDLLKACB_02176 and JDLLKACB_03692 and JDLLKACB_03694)
   Rhea 29787, 29788; MetaNetX MNXR100448

240. L-homoserineserine efflux via proton symport (HOMt2pp)
   H+ [periplasm] + L-Homoserine [cytosol] -> H+ [cytosol] + L-Homoserine [periplasm]
   Genes: JDLLKACB_00652 or JDLLKACB_01601
   Rhea 29003, 29004; MetaNetX MNXR100676

241. L homoserine via proton symport (HOMtpp)
   H+ [periplasm] + L-Homoserine [periplasm] -> H+ [cytosol] + L-Homoserine [cytosol]

242. L-isoleucine transport via ABC system (periplasm) (ILEabcpp)
   ATP [cytosol] + H2O [cytosol] + L-Isoleucine [periplasm] -> ADP [cytosol] + H+ [cytosol] + L-Isoleucine [cytosol] + Phosphate [cytosol]
   Genes: JDLLKACB_00023 and JDLLKACB_02053
   Rhea 29819, 29820; MetaNetX MNXR100821

243. L-isoleucine transport out via proton antiport (periplasm) (ILEt3pp)
   H+ [periplasm] + L-Isoleucine [cytosol] -> H+ [cytosol] + L-Isoleucine [periplasm]

244. L-leucine transport via ABC system (periplasm) (LEUabcpp)
   ATP [cytosol] + H2O [cytosol] + L-Leucine [periplasm] -> ADP [cytosol] + H+ [cytosol] + L-Leucine [cytosol] + Phosphate [cytosol]
   Genes: (JDLLKACB_00023 and JDLLKACB_02053) or (JDLLKACB_02426 and JDLLKACB_02427 and JDLLKACB_02428 and JDLLKACB_02429 and JDLLKACB_02430)
   Rhea 29807, 29808; MetaNetX MNXR101054

245. L-leucine transport out via proton antiport (periplasm) (LEUt3pp)
   H+ [periplasm] + L-Leucine [cytosol] -> H+ [cytosol] + L-Leucine [periplasm]
   Genes: JDLLKACB_02188

246. L-lysine transport via ABC system (periplasm) (LYSabcpp), EC 3.6.3.21
   ATP [cytosol] + H2O [cytosol] + L-Lysine [periplasm] -> ADP [cytosol] + H+ [cytosol] + L-Lysine [cytosol] + Phosphate [cytosol]
   Genes: JDLLKACB_00023
   Rhea 29887, 29888; MetaNetX MNXR101265

247. L-lysine transport out via proton antiport (cytoplasm to periplasm) (LYSt3pp)
   H+ [periplasm] + L-Lysine [cytosol] -> H+ [cytosol] + L-Lysine [periplasm]
   Genes: JDLLKACB_02188
   MetaNetX MNXR101267

248. Melibiose transport in via symport (periplasm) (MELIBt2pp)
   H+ [periplasm] + Melibiose [periplasm] -> H+ [cytosol] + Melibiose [cytosol]
   MetaNetX MNXR138587

249. Melibiose transport in via antiport (periplasm) (MELIBt3ipp)
   H+ [periplasm] + Melibiose [cytosol] -> H+ [cytosol] + Melibiose [periplasm]
   Genes: JDLLKACB_03355
   MetaNetX MNXR138588

250. L-methionine transport via ABC system (periplasm) (METabcpp)
   ATP [cytosol] + H2O [cytosol] + L-Methionine [periplasm] -> ADP [cytosol] + H+ [cytosol] + L-Methionine [cytosol] + Phosphate [cytosol]
   Genes: JDLLKACB_00042 or JDLLKACB_00153 or (JDLLKACB_00023 and JDLLKACB_02053)
   Rhea 29779, 29780; MetaNetX MNXR101489

251. L-methionine tranport out via proton antiport (periplasm) (METt3pp)
   H+ [periplasm] + L-Methionine [cytosol] -> H+ [cytosol] + L-Methionine [periplasm]
   Genes: JDLLKACB_02188

252. Protoheme transport via ABC system  periplasm to cytosol (PHEME2abcpp)
   ATP [cytosol] + H2O [cytosol] + Protoheme [periplasm] -> ADP [cytosol] + H+ [cytosol] + Protoheme [cytosol] + Phosphate [cytosol]
   Genes: JDLLKACB_03169 and JDLLKACB_03170

253. Protoheme transport via ABC system (periplasm) (PHEMEabcpp), EC 3.6.3.41
   ATP [cytosol] + H2O [cytosol] + Protoheme [cytosol] -> ADP [cytosol] + H+ [cytosol] + Protoheme [periplasm] + Phosphate [cytosol]
   Genes: JDLLKACB_02657
   Rhea 19261, 19262; MetaNetX MNXR102624

254. Spermidine transport via ABC system (periplasm) (SPMDabcpp), EC 3.6.3.31
   ATP [cytosol] + H2O [cytosol] + Spermidine [periplasm] -> ADP [cytosol] + H+ [cytosol] + Phosphate [cytosol] + Spermidine [cytosol]
   Genes: (JDLLKACB_00724 and JDLLKACB_00725) or (JDLLKACB_00275 and JDLLKACB_02747 and JDLLKACB_02748) or (JDLLKACB_00722 and JDLLKACB_00724 and JDLLKACB_00725) or (JDLLKACB_00272 and JDLLKACB_00273 and JDLLKACB_00274 and JDLLKACB_00275) or (JDLLKACB_00722 and JDLLKACB_00723 and JDLLKACB_00724 and JDLLKACB_00725)
   Rhea 29999, 30000; MetaNetX MNXR104494

255. Spermidine transport out via proton antiport (periplasm) (SPMDt3pp)
   H+ [periplasm] + Spermidine [cytosol] -> H+ [cytosol] + Spermidine [periplasm]
   Genes: JDLLKACB_02572 and JDLLKACB_02573
   Rhea 28735, 28736; MetaNetX MNXR104497

256. L-threonine transport via ABC system (periplasm) (THRabcpp)
   ATP [cytosol] + H2O [cytosol] + L-Threonine [periplasm] -> ADP [cytosol] + H+ [cytosol] + Phosphate [cytosol] + L-Threonine [cytosol]
   MetaNetX MNXR104849

257. L-threonine efflux transport via proton antiport (periplasm) (THRt2pp)
   H+ [periplasm] + L-Threonine [cytosol] -> H+ [cytosol] + L-Threonine [periplasm]
   Genes: JDLLKACB_00652
   Rhea 28995, 28996; MetaNetX MNXR104851

258. Uracil transport in via proton symport (periplasm) (URAt2pp)
   H+ [periplasm] + Uracil [periplasm] -> H+ [cytosol] + Uracil [cytosol]
   Genes: JDLLKACB_03150
   Rhea 29239, 29240; MetaNetX MNXR105148

259. Uracil export via facillitated diffusion (periplasm) (URAtpp)
   Uracil [cytosol] -> Uracil [periplasm]

260. L-valine transport via ABC system (periplasm) (VALabcpp)
   ATP [cytosol] + H2O [cytosol] + L-Valine [periplasm] -> ADP [cytosol] + H+ [cytosol] + Phosphate [cytosol] + L-Valine [cytosol]
   Genes: JDLLKACB_00023 and JDLLKACB_02053
   Rhea 29803, 29804; MetaNetX MNXR105187

261. L-valine transport out via proton antiport (periplasm) (VALt3pp)
   H+ [periplasm] + L-Valine [cytosol] -> H+ [cytosol] + L-Valine [periplasm]